A KEGG organism pathway
Organism: Klebsiella pneumoniae 34618 (Prokaryotes > Bacteria > Enterobacteria > Klebsiella) (part 2 of 3)
Projected from a reference pathway through KEGG orthologs, so not all of it need apply to this organism.

Reaction sequence 17 (genes listed for only part of it):
8. (S)-Malate <=> L-Malyl-CoA. Reaction R01256. No gene is listed for this step.
9. L-Malyl-CoA <=> Glyoxylate. Reaction R00473. No gene is listed for this step.
10. Glyoxylate <=> Glycine. Reaction R00588. No gene is listed for this step.

Reaction sequence 18 (genes listed for only part of it):
1. p-Xylene <=> 4-Methylbenzyl alcohol. Reaction R05288. No gene is listed for this step.
2. 4-Methylbenzyl alcohol <=> p-Tolualdehyde. 4-Methylbenzyl alcohol + NAD+ <=> p-Tolualdehyde + NADH + H+ (R05282, EC 1.1.1.90). Catalysed by aryl-alcohol dehydrogenase: LI86_11650.
3. p-Tolualdehyde <=> Toluate. p-Tolualdehyde + NADP+ + H2O <=> Toluate + NADPH + H+ (R05289, EC 1.2.1.28). Catalysed by benzaldehyde dehydrogenase (NAD): LI86_11795.
4. New starting compound: o-Xylene <=> 2-Methylbenzyl alcohol. Reaction R05442. No gene is listed for this step.
5. 2-Methylbenzyl alcohol <=> 2-Methylbenzaldehyde. 2-Methylbenzyl alcohol + NAD+ <=> 2-Methylbenzaldehyde + NADH + H+ (R05348, EC 1.1.1.90). Catalysed by aryl-alcohol dehydrogenase: LI86_11650.
6. 2-Methylbenzaldehyde <=> o-Toluate. 2-Methylbenzaldehyde + NADP+ + H2O <=> o-Toluate + NADPH + H+ (R05663, EC 1.2.1.28). Catalysed by benzaldehyde dehydrogenase (NAD): LI86_11795.
7. New starting compound: m-Xylene <=> 3-Methylbenzyl alcohol. Reaction R05443. No gene is listed for this step.
8. 3-Methylbenzyl alcohol <=> 3-Methylbenzaldehyde. 3-Methylbenzyl alcohol + NAD+ <=> 3-Methylbenzaldehyde + NADH + H+ (R05347, EC 1.1.1.90). Catalysed by aryl-alcohol dehydrogenase: LI86_11650.
9. 3-Methylbenzaldehyde <=> m-Methylbenzoate. 3-Methylbenzaldehyde + NADP+ + H2O <=> m-Methylbenzoate + NADPH + H+ (R05664, EC 1.2.1.28). Catalysed by benzaldehyde dehydrogenase (NAD): LI86_11795.

Reaction sequence 19 (genes listed for only part of it):
1. Oxaloacetate + Propanoyl-CoA <=> 2-Methylcitrate. Reaction R00931. No gene is listed for this step.
2. 2-Methylcitrate <=> 2-Methyl-trans-aconitate. Reaction R11263. No gene is listed for this step.
3. 2-Methyl-trans-aconitate <=> (Z)-But-2-ene-1,2,3-tricarboxylate. Reaction R11264. No gene is listed for this step.
4. (Z)-But-2-ene-1,2,3-tricarboxylate <=> (2S,3R)-3-Hydroxybutane-1,2,3-tricarboxylate. (2S,3R)-3-Hydroxybutane-1,2,3-tricarboxylate <=> (Z)-But-2-ene-1,2,3-tricarboxylate + H2O (R04425, EC 4.2.1.99). Catalysed by aconitate hydratase 2 / 2-methylisocitrate dehydratase: LI86_22105; aconitate hydratase A / 2-methylisocitrate dehydratase: LI86_15610.
5. (2S,3R)-3-Hydroxybutane-1,2,3-tricarboxylate <=> Succinate. (2S,3R)-3-Hydroxybutane-1,2,3-tricarboxylate <=> Pyruvate + Succinate (R00409, EC 4.1.3.30). Catalysed by isocitrate/methylisocitrate lyase: LI86_25275.
6. Succinate <=> Fumarate. Reaction R02164 (sdhA, sdhB, sdhC, sdhD, LI86_24385, LI86_24390, LI86_24395, LI86_24400), as in step 6 of reaction sequence 14.
7. Fumarate <=> (S)-Malate. Reaction R01082 (LI86_10720, LI86_13870, LI86_14035, fumC), as in step 5 of reaction sequence 14.
8. (S)-Malate <=> Oxaloacetate. Reaction R00342 (LI86_02540), as in step 2 of reaction sequence 13. Alternatively: (S)-Malate + Quinone <=> Oxaloacetate + Hydroquinone (R00361, EC 1.1.5.4). Catalysed by malate dehydrogenase (quinone): LI86_07945, LI86_13825.

Reaction sequence 20 (genes listed for only part of it):
1. L-Aspartate <=> 4-Phospho-L-aspartate. ATP + L-Aspartate <=> ADP + 4-Phospho-L-aspartate (R00480, EC 2.7.2.4). Catalysed by aspartate kinase: LI86_25195; bifunctional aspartokinase / homoserine dehydrogenase 1: thrA (LI86_22765); bifunctional aspartokinase / homoserine dehydrogenase 2: metL (LI86_26115).
2. 4-Phospho-L-aspartate <=> L-Aspartate 4-semialdehyde. L-Aspartate 4-semialdehyde + Orthophosphate + NADP+ <=> 4-Phospho-L-aspartate + NADPH + H+ (R02291, EC 1.2.1.11). Catalysed by aspartate-semialdehyde dehydrogenase: LI86_01620, LI86_12590.
3. L-Aspartate 4-semialdehyde <=> L-2,4-Diaminobutanoate. L-Glutamate + L-Aspartate 4-semialdehyde <=> 2-Oxoglutarate + L-2,4-Diaminobutanoate (R06977, EC 2.6.1.76). Catalysed by diaminobutyrate-2-oxoglutarate transaminase: LI86_12400.
4. L-2,4-Diaminobutanoate <=> N(gamma)-Acetyldiaminobutyrate. Reaction R06978. No gene is listed for this step.
5. N(gamma)-Acetyldiaminobutyrate <=> Ectoine. Reaction R06979. No gene is listed for this step.

Reaction sequence 21 (genes listed for only part of it):
1. Toluene <=> Benzyl alcohol. Reaction R02550. No gene is listed for this step.
2. Benzyl alcohol <=> Benzaldehyde. Benzyl alcohol + NAD+ <=> Benzaldehyde + NADH + H+ (R01763, EC 1.1.1.90). Catalysed by aryl-alcohol dehydrogenase: LI86_11650.
3. Benzaldehyde <=> Benzoate. Benzaldehyde + NAD+ + H2O <=> Benzoate + NADH + H+ (R01419, EC 1.2.1.28). Catalysed by benzaldehyde dehydrogenase (NAD): LI86_11795.

Further reactions:
Acetyl-CoA <=> Malonyl-CoA. ATP + Acetyl-CoA + HCO3- <=> ADP + Orthophosphate + Malonyl-CoA (R00742, EC 6.4.1.2). Catalysed by acetyl-CoA carboxylase, biotin carboxylase subunit: LI86_02430; acetyl-CoA carboxylase carboxyl transferase subunit alpha: LI86_21695; acetyl-CoA carboxylase carboxyl transferase subunit beta: LI86_07535; acetyl-CoA carboxylase biotin carboxyl carrier protein: LI86_02435.
3-Hydroxypropionyl-CoA <=> Propenoyl-CoA. 3-Hydroxypropionyl-CoA <=> Propenoyl-CoA + H2O (R03045, EC 4.2.1.17). Catalysed by enoyl-CoA hydratase: LI86_14255; 3-hydroxyacyl-CoA dehydrogenase / enoyl-CoA hydratase / 3-hydroxybutyryl-CoA epimerase: fadJ; 3-hydroxyacyl-CoA dehydrogenase / enoyl-CoA hydratase / 3-hydroxybutyryl-CoA epimerase / enoyl-CoA isomerase: fadB.
Propenoyl-CoA <=> Propanoyl-CoA. Propanoyl-CoA + NADP+ <=> Propenoyl-CoA + NADPH + H+ (R00919, EC 1.3.1.-). Catalysed by acrylyl-CoA reductase (NADPH): LI86_09025.
2-Hydroxymuconate <=> gamma-Oxalocrotonate (R03966, EC 5.3.2.6). Catalysed by 4-oxalocrotonate tautomerase: LI86_11930.
2-Hydroxy-5-methyl-cis,cis-muconate <=> 2-Oxo-5-methyl-cis-muconate (R05389, EC 5.3.2.6). Catalysed by 4-oxalocrotonate tautomerase: LI86_11930.
Oxaloacetate + Acetyl-CoA <=> Citrate. Citrate + CoA <=> Acetyl-CoA + H2O + Oxaloacetate (R00351, EC 2.3.3.1). Catalysed by citrate synthase: gltA (LI86_18435), gltA (LI86_19785).
Isocitrate <=> Oxalosuccinate. Isocitrate + NADP+ <=> Oxalosuccinate + NADPH + H+ (R01899, EC 1.1.1.42). Catalysed by isocitrate dehydrogenase: LI86_16375.
Oxalosuccinate <=> 2-Oxoglutarate. Oxalosuccinate <=> 2-Oxoglutarate + CO2 (R00268, EC 1.1.1.42). Catalysed by isocitrate dehydrogenase: LI86_16375.
2-Oxoglutarate <=> L-Glutamate. L-Glutamate + NADP+ + H2O <=> 2-Oxoglutarate + Ammonia + NADPH + H+ (R00248, EC 1.4.1.13, 1.4.1.3, 1.4.1.4). Catalysed by glutamate dehydrogenase (NAD(P)+): LI86_14165; glutamate dehydrogenase (NADP+): LI86_15970; glutamate synthase (NADPH) large chain: gltB (LI86_02595); glutamate synthase (NADPH) small chain: LI86_02590.
L-Lysine <=> D-Lysine (R00460, EC 5.1.1.10). Catalysed by amino-acid racemase: LI86_04855.
Delta1-Piperideine-2-carboxylate <=> L-Pipecolate. L-Pipecolate + NADP+ <=> Delta1-Piperideine-2-carboxylate + NADPH + H+ (R02203, EC 1.5.1.21). Catalysed by delta1-piperideine-2-carboxylate reductase: LI86_23140.
2-Oxoadipate <=> (R)-2-Hydroxyglutarate. 2-Oxoadipate + Oxygen <=> (R)-2-Hydroxyglutarate + CO2 (R13011, EC 1.13.11.93). Catalysed by 2-oxoadipate dioxygenase/decarboxylase: LI86_11640.
(R)-2-Hydroxyglutarate <=> 2-Oxoglutarate (R13036, EC 1.1.-.-). Catalysed by (R)-2-hydroxyglutarate dehydrogenase: LI86_10560.
Acetate <=> Acetyl-CoA. ATP + Acetate + CoA <=> AMP + Diphosphate + Acetyl-CoA (R00235, EC 6.2.1.1). Catalysed by acetyl-CoA synthetase: LI86_24830.
CO2 <=> Formate. CO2 + Hydrogen <=> Formate (R12754, EC 1.17.98.5). Catalysed by formate dehydrogenase (hydrogenase) / hydrogen-dependent carbon dioxide reductase: LI86_10935, LI86_24805, LI86_24810.
10-Formyltetrahydrofolate <=> 5,10-Methenyltetrahydrofolate. 5,10-Methenyltetrahydrofolate + H2O <=> 10-Formyltetrahydrofolate + H+ (R01655, EC 3.5.4.9). Catalysed by methylenetetrahydrofolate dehydrogenase (NADP+) / methenyltetrahydrofolate cyclohydrolase: LI86_20160.
5,10-Methenyltetrahydrofolate <=> 5,10-Methylenetetrahydrofolate. 5,10-Methylenetetrahydrofolate + NADP+ <=> 5,10-Methenyltetrahydrofolate + NADPH (R01220, EC 1.5.1.5). Catalysed by methylenetetrahydrofolate dehydrogenase (NADP+) / methenyltetrahydrofolate cyclohydrolase: LI86_20160.
5,10-Methylenetetrahydrofolate <=> 5-Methyltetrahydrofolate. 5-Methyltetrahydrofolate + NAD+ <=> 5,10-Methylenetetrahydrofolate + NADH + H+ (R07168, EC 1.5.1.54). Catalysed by methylenetetrahydrofolate reductase (NADH): metF (LI86_26090).
(2R)-3-Sulfolactate <=> 3-Sulfopyruvate. (2R)-3-Sulfolactate + NAD+ <=> 3-Sulfopyruvate + NADH + H+ (R07136, EC 1.1.1.37). Catalysed by malate dehydrogenase: LI86_02540.
D-Galactonate <=> 2-Dehydro-3-deoxy-D-galactonate. D-Galactonate <=> 2-Dehydro-3-deoxy-D-galactonate + H2O (R03033, EC 4.2.1.6). Catalysed by galactonate dehydratase: LI86_00055.
3-Oxopropanoate <=> Acetyl-CoA. 3-Oxopropanoate + CoA + NAD+ <=> Acetyl-CoA + CO2 + NADH + H+ (R00705, EC 1.2.1.18, 1.2.1.27). Catalysed by malonate-semialdehyde dehydrogenase (acetylating) / methylmalonate-semialdehyde dehydrogenase: LI86_23755.
3-Oxopropanoate <=> Acetyl-CoA. 3-Oxopropanoate + CoA + NADP+ <=> Acetyl-CoA + CO2 + NADPH + H+ (R00706, EC 1.2.1.18). Catalysed by malonate-semialdehyde dehydrogenase (acetylating) / methylmalonate-semialdehyde dehydrogenase: LI86_23755.
D-Fructose 6-phosphate <=> D-Fructose 1,6-bisphosphate. ATP + D-Fructose 6-phosphate <=> ADP + D-Fructose 1,6-bisphosphate (R00756, EC 2.7.1.11). Catalysed by 6-phosphofructokinase 1: LI86_26175, LI86_26330; 6-phosphofructokinase 2: LI86_10430.
6-Phospho-D-gluconate <=> 2-Dehydro-3-deoxy-6-phospho-D-gluconate. 6-Phospho-D-gluconate <=> 2-Dehydro-3-deoxy-6-phospho-D-gluconate + H2O (R02036, EC 4.2.1.12). Catalysed by phosphogluconate dehydratase: LI86_09430.
Oxaloacetate <=> Phosphoenolpyruvate. ATP + Oxaloacetate <=> ADP + Phosphoenolpyruvate + CO2 (R00341, EC 4.1.1.49). Catalysed by phosphoenolpyruvate carboxykinase (ATP): LI86_01755, LI86_09880.
(S)-Malate <=> Pyruvate + CO2. (S)-Malate + NADP+ <=> Pyruvate + CO2 + NADPH + H+ (R00216, EC 1.1.1.40). Catalysed by malate dehydrogenase (oxaloacetate-decarboxylating)(NADP+): LI86_07050.
3-(Methylthio)propanoate <=> 3-(Methylthio)propanoyl-CoA. ATP + 3-(Methylthio)propanoate + CoA <=> AMP + Diphosphate + 3-(Methylthio)propanoyl-CoA (R10820, EC 6.2.1.44). Catalysed by 3-(methylthio)propionyl---CoA ligase: LI86_16460.
Nitrate <=> Nitrite. Nitrate + Hydroquinone <=> Nitrite + Quinone + H2O (R09497, EC 1.7.5.1). Catalysed by nitrate reductase / nitrite oxidoreductase, alpha subunit: narZ; nitrate reductase / nitrite oxidoreductase, beta subunit: narH; nitrate reductase gamma subunit: narI.
Acetaldehyde <=> Acetate. Acetaldehyde + NADP+ + H2O <=> Acetate + NADPH + H+ (R00711, EC 1.2.1.-). Catalysed by aldehyde dehydrogenase: LI86_06170.
Ethylene glycol <=> Glycolaldehyde. Ethylene glycol + NAD+ <=> Glycolaldehyde + NADH + H+ (R01781, EC 1.1.1.77). Catalysed by lactaldehyde reductase: LI86_05320.
Glycolaldehyde <=> Glycolate. Glycolaldehyde + NAD+ + H2O <=> Glycolate + NADH + H+ (R01333, EC 1.2.1.21). Catalysed by lactaldehyde dehydrogenase / glycolaldehyde dehydrogenase: LI86_14110.
Glycolate <=> Glyoxylate. Glycolate + NADP+ <=> Glyoxylate + NADPH + H+ (R00465, EC 1.1.1.79). Catalysed by glyoxylate/hydroxypyruvate/2-ketogluconate reductase: LI86_01000; glyoxylate/hydroxypyruvate reductase: LI86_06235, ghrA.
Succinate + 2-Hydroxy-2,4-pentadienoate <=> 2-Hydroxy-6-oxonona-2,4-diene-1,9-dioate. 2-Hydroxy-2,4-pentadienoate + Succinate <=> 2-Hydroxy-6-oxonona-2,4-diene-1,9-dioate + H2O (R02603, EC 3.7.1.14). Catalysed by 2-hydroxy-6-oxonona-2,4-dienedioate hydrolase: LI86_10780.
(S)-Malate <=> Glyoxylate. (S)-Malate + CoA <=> Acetyl-CoA + H2O + Glyoxylate (R00472, EC 2.3.3.9). Catalysed by malate synthase: LI86_25280.
Pyruvate <=> Phosphoenolpyruvate. ATP + Pyruvate <=> ADP + Phosphoenolpyruvate (R00200, EC 2.7.1.40). Catalysed by pyruvate kinase: LI86_09410, LI86_10705.
Phosphonoacetaldehyde <=> Acetaldehyde. Phosphonoacetaldehyde + H2O <=> Acetaldehyde + Orthophosphate (R00747, EC 3.11.1.1). Catalysed by phosphonoacetaldehyde hydrolase: LI86_00215.
Pyruvate <=> Acetyl-CoA. Pyruvate + CoA + NAD+ <=> Acetyl-CoA + CO2 + NADH + H+ (R00209, EC 1.2.1.104). Catalysed by pyruvate dehydrogenase E1 component: aceE (LI86_22140); dihydrolipoyl dehydrogenase: LI86_21335, LI86_22130; pyruvate dehydrogenase E2 component (dihydrolipoyllysine-residue acetyltransferase): LI86_21330, aceF (LI86_22135).
Pyruvate <=> Acetyl-CoA. Acetyl-CoA + Formate <=> CoA + Pyruvate (R00212, EC 2.3.1.54). Catalysed by formate C-acetyltransferase: LI86_09840, LI86_17380.
Pyruvate + Succinate semialdehyde <=> 2,4-Dihydroxyhept-2-enedioate. Succinate semialdehyde + Pyruvate <=> 2,4-Dihydroxyhept-2-enedioate (R01647, EC 4.1.2.52). Catalysed by 4-hydroxy-2-oxoheptanedioate aldolase: LI86_23195.
Succinate semialdehyde <=> Succinate. Succinate semialdehyde + NAD+ + H2O <=> Succinate + NADH + H+ (R00713, EC 1.2.1.16, 1.2.1.24). Catalysed by succinate-semialdehyde dehydrogenase / glutarate-semialdehyde dehydrogenase: gabD, LI86_23250; succinate-semialdehyde dehydrogenase: LI86_13335.
Succinate semialdehyde <=> Succinate. Succinate semialdehyde + NADP+ + H2O <=> Succinate + NADPH + H+ (R00714, EC 1.2.1.16, 1.2.1.79). Catalysed by succinate-semialdehyde dehydrogenase / glutarate-semialdehyde dehydrogenase: gabD, LI86_23250; succinate-semialdehyde dehydrogenase: LI86_13335.
(S)-3-Hydroxybutanoyl-CoA <=> Acetoacetyl-CoA. (S)-3-Hydroxybutanoyl-CoA + NADP+ <=> Acetoacetyl-CoA + NADPH + H+ (R01976, EC 1.1.1.157). Catalysed by 3-hydroxybutyryl-CoA dehydrogenase: LI86_11095, LI86_14245.
4-Methylcatechol <=> 3-Methyl-cis,cis-hexadienedioate. 4-Methylcatechol + Oxygen <=> 3-Methyl-cis,cis-hexadienedioate (R05299, EC 1.13.11.1). Catalysed by catechol 1,2-dioxygenase: LI86_12030.
3-Methyl-cis,cis-hexadienedioate <=> 3-Methylmuconolactone (R09229, EC 5.5.1.1). Catalysed by muconate cycloisomerase: LI86_12020.
L-Glutamate <=> L-Glutamine. 2 L-Glutamate + NADP+ <=> L-Glutamine + 2-Oxoglutarate + NADPH + H+ (R00114, EC 1.4.1.13). Catalysed by glutamate synthase (NADPH) large chain: gltB; glutamate synthase (NADPH) small chain: LI86_02590.
L-Glutamate <=> 2-Oxoglutarate. L-Glutamate + NAD+ + H2O <=> 2-Oxoglutarate + Ammonia + NADH + H+ (R00243, EC 1.4.1.3). Catalysed by glutamate dehydrogenase (NAD(P)+): LI86_14165.
2-Oxoglutarate <=> Succinyl-CoA. 2-Oxoglutarate + CoA + NAD+ <=> Succinyl-CoA + CO2 + NADH + H+ (R08549, EC 1.2.1.105). Catalysed by 2-oxoglutarate dehydrogenase E1 component: LI86_18410; dihydrolipoyl dehydrogenase: LI86_21335, LI86_22130; 2-oxoglutarate dehydrogenase E2 component (dihydrolipoamide succinyltransferase): LI86_18405.
4-Aminobutanoate <=> Succinate semialdehyde. 4-Aminobutanoate + 2-Oxoglutarate <=> Succinate semialdehyde + L-Glutamate (R01648, EC 2.6.1.19). Catalysed by 4-aminobutyrate aminotransferase: LI86_01480; 4-aminobutyrate aminotransferase / (S)-3-amino-2-methylpropionate transaminase / 5-aminovalerate transaminase: LI86_21405.
L-Glutamate <=> L-Glutamyl-tRNA(Glu). tRNA(Glu) + L-Glutamate + ATP <=> L-Glutamyl-tRNA(Glu) + Diphosphate + AMP (R05578, EC 6.1.1.17). Catalysed by glutamyl-tRNA synthetase: gltX (LI86_07305).
L-Glutamyl-tRNA(Glu) <=> (S)-4-Amino-5-oxopentanoate. L-Glutamyl-tRNA(Glu) + NADPH + H+ <=> (S)-4-Amino-5-oxopentanoate + tRNA(Glu) + NADP+ (R04109, EC 1.2.1.70). Catalysed by glutamyl-tRNA reductase: hemA (LI86_10140).
(S)-4-Amino-5-oxopentanoate <=> 5-Aminolevulinate. 5-Aminolevulinate <=> (S)-4-Amino-5-oxopentanoate (R02272, EC 5.4.3.8). Catalysed by glutamate-1-semialdehyde 2,1-aminomutase: LI86_21840.
5-Aminolevulinate <=> Porphobilinogen. 2 5-Aminolevulinate <=> Porphobilinogen + 2 H2O (R00036, EC 4.2.1.24). Catalysed by porphobilinogen synthase: LI86_21035.
Porphobilinogen <=> Hydroxymethylbilane. 4 Porphobilinogen + H2O <=> Hydroxymethylbilane + 4 Ammonia (R00084, EC 2.5.1.61). Catalysed by hydroxymethylbilane synthase: hemC (LI86_25755).
Hydroxymethylbilane <=> Uroporphyrinogen III. Hydroxymethylbilane <=> Uroporphyrinogen III + H2O (R03165, EC 4.2.1.75). Catalysed by uroporphyrinogen-III synthase: hemD (LI86_25760).
Uroporphyrinogen III <=> Precorrin 2. 2 S-Adenosyl-L-methionine + Uroporphyrinogen III <=> 2 S-Adenosyl-L-homocysteine + Precorrin 2 (R03194, EC 2.1.1.107). Catalysed by uroporphyrin-III C-methyltransferase / precorrin-2 dehydrogenase / sirohydrochlorin ferrochelatase: cysG (LI86_01855), LI86_05520; uroporphyrin-III C-methyltransferase: LI86_25765.
Precorrin 2 <=> Sirohydrochlorin. Precorrin 2 + NAD+ <=> Sirohydrochlorin + NADH + H+ (R03947, EC 1.3.1.76). Catalysed by uroporphyrin-III C-methyltransferase / precorrin-2 dehydrogenase / sirohydrochlorin ferrochelatase: cysG, LI86_05520.
Isocitrate <=> Glyoxylate. Isocitrate <=> Succinate + Glyoxylate (R00479, EC 4.1.3.1). Catalysed by isocitrate/methylisocitrate lyase: LI86_25275.
3-Phospho-D-glycerate <=> 3-Phosphonooxypyruvate. 3-Phospho-D-glycerate + NAD+ <=> 3-Phosphonooxypyruvate + NADH + H+ (R01513, EC 1.1.1.95). Catalysed by D-3-phosphoglycerate dehydrogenase / 2-oxoglutarate reductase: LI86_04365, LI86_18920, LI86_21365.
Glycerone phosphate <=> Methylglyoxal. Glycerone phosphate <=> Methylglyoxal + Orthophosphate (R01016, EC 4.2.3.3). Catalysed by methylglyoxal synthase: mgsA (LI86_17090).
D-Ribose 5-phosphate <=> 5-Phospho-alpha-D-ribose 1-diphosphate. ATP + D-Ribose 5-phosphate <=> AMP + 5-Phospho-alpha-D-ribose 1-diphosphate (R01049, EC 2.7.6.1). Catalysed by ribose-phosphate pyrophosphokinase: LI86_10125.
Glutaconyl-1-CoA <=> Crotonoyl-CoA. Glutaconyl-1-CoA <=> Crotonoyl-CoA + CO2 (R03028, EC 1.3.8.6, 7.2.4.5). Catalysed by carboxybiotin decarboxylase: LI86_22620.
L-Serine <=> O-Acetyl-L-serine. L-Serine + Acetyl-CoA <=> O-Acetyl-L-serine + CoA (R00586, EC 2.3.1.30). Catalysed by serine O-acetyltransferase: cysE (LI86_00810).
Hydrogen sulfide + O-Acetyl-L-serine <=> Acetate + L-Cysteine. O-Acetyl-L-serine + Hydrogen sulfide <=> L-Cysteine + Acetate (R00897, EC 2.5.1.47). Catalysed by cysteine synthase: LI86_07245, LI86_20560.
L-Serine <=> 5,10-Methylenetetrahydromethanopterin. L-Serine + 5,6,7,8-Tetrahydromethanopterin <=> 5,10-Methylenetetrahydromethanopterin + Glycine + H2O (R09099, EC 2.1.2.1). Catalysed by glycine hydroxymethyltransferase: LI86_06665.
2-Phospho-D-glycerate <=> 3-Phospho-D-glycerate (R01518, EC 5.4.2.11, 5.4.2.12). Catalysed by 2,3-bisphosphoglycerate-dependent phosphoglycerate mutase: gpmA (LI86_18265); 2,3-bisphosphoglycerate-independent phosphoglycerate mutase: LI86_00785; 2,3-bisphosphoglycerate-dependent phosphoglycerate mutase: LI86_22810.
alpha-D-Glucose 6-phosphate <=> beta-D-Fructose 6-phosphate (R02740, EC 5.3.1.9). Catalysed by glucose-6-phosphate isomerase: pgi.
Toluate <=> cis-1,2-Dihydroxy-4-methylcyclohexa-3,5-diene-1-carboxylate. Toluate + Oxygen + NADPH + H+ <=> cis-1,2-Dihydroxy-4-methylcyclohexa-3,5-diene-1-carboxylate + NADP+ (R05291, EC 1.14.12.-). Catalysed by benzoate/toluate 1,2-dioxygenase subunit alpha: LI86_12035; benzoate/toluate 1,2-dioxygenase subunit beta: LI86_12040; benzoate/toluate 1,2-dioxygenase reductase component: LI86_12045.
cis-1,2-Dihydroxy-4-methylcyclohexa-3,5-diene-1-carboxylate <=> 4-Methylcatechol. cis-1,2-Dihydroxy-4-methylcyclohexa-3,5-diene-1-carboxylate + NADP+ <=> 4-Methylcatechol + CO2 + NADPH + H+ (R05293, EC 1.3.1.67). Catalysed by dihydroxycyclohexadiene carboxylate dehydrogenase: benD.
4-Hydroxybenzoate <=> Phenol. 4-Hydroxybenzoate <=> Phenol + CO2 (R01238, EC 4.1.1.61). Catalysed by vanillate/4-hydroxybenzoate decarboxylase subunit C: LI86_05610; flavin prenyltransferase: LI86_05605, LI86_07560; vanillate/4-hydroxybenzoate decarboxylase subunit D: LI86_05615.
3,4-Dihydroxybenzoate <=> 3-Carboxy-cis,cis-muconate. 3,4-Dihydroxybenzoate + Oxygen <=> 3-Carboxy-cis,cis-muconate (R01631, EC 1.13.11.3). Catalysed by protocatechuate 3,4-dioxygenase, alpha subunit: LI86_11630; protocatechuate 3,4-dioxygenase, beta subunit: LI86_11635.
Formate <=> CO2. Formate + NAD+ <=> H+ + CO2 + NADH (R00519, EC 1.17.1.9). Catalysed by formate dehydrogenase major subunit: LI86_26345, LI86_26350; formate dehydrogenase iron-sulfur subunit: LI86_26355; formate dehydrogenase subunit gamma: LI86_26360.
4-Hydroxybenzoate <=> 3,4-Dihydroxybenzoate. 4-Hydroxybenzoate + Oxygen + NADPH + H+ <=> 3,4-Dihydroxybenzoate + NADP+ + H2O (R01298, EC 1.14.13.2). Catalysed by p-hydroxybenzoate 3-monooxygenase: LI86_22990.
Benzoate <=> (1R,6S)-1,6-Dihydroxycyclohexa-2,4-diene-1-carboxylate. Benzoate + NADPH + H+ + Oxygen <=> (1R,6S)-1,6-Dihydroxycyclohexa-2,4-diene-1-carboxylate + NADP+ (R05622, EC 1.14.12.10). Catalysed by benzoate/toluate 1,2-dioxygenase subunit alpha: LI86_12035; benzoate/toluate 1,2-dioxygenase subunit beta: LI86_12040; benzoate/toluate 1,2-dioxygenase reductase component: LI86_12045.
S-(Hydroxymethyl)glutathione <=> S-Formylglutathione. S-(Hydroxymethyl)glutathione + NAD+ <=> S-Formylglutathione + NADH + H+ (R06983, EC 1.1.1.284). Catalysed by S-(hydroxymethyl)glutathione dehydrogenase / alcohol dehydrogenase: LI86_11615.
S-Formylglutathione <=> Formate. S-Formylglutathione + H2O <=> Formate + Glutathione (R00527, EC 3.1.2.12). Catalysed by S-formylglutathione hydrolase: LI86_08135.
3-Hydroxybenzaldehyde <=> 3-Hydroxybenzoate. 3-Hydroxybenzaldehyde + NAD+ + H2O <=> 3-Hydroxybenzoate + NADH + H+ (R07667, EC 1.2.1.28). Catalysed by benzaldehyde dehydrogenase (NAD): LI86_11795.
4-Hydroxybenzaldehyde <=> 4-Hydroxybenzoate. 4-Hydroxybenzaldehyde + NAD+ + H2O <=> 4-Hydroxybenzoate + NADH + H+ (R01293, EC 1.2.1.28). Catalysed by benzaldehyde dehydrogenase (NAD): LI86_11795.
D-Gluconic acid <=> 6-Phospho-D-gluconate. ATP + D-Gluconic acid <=> ADP + 6-Phospho-D-gluconate (R01737, EC 2.7.1.12). Catalysed by gluconokinase: gntK (LI86_01605).
D-Gluconic acid <=> 2-Keto-D-gluconic acid. D-Gluconic acid + NADP+ <=> 2-Keto-D-gluconic acid + NADPH + H+ (R01739, EC 1.1.1.215). Catalysed by glyoxylate/hydroxypyruvate/2-ketogluconate reductase: LI86_01000.
D-Gluconic acid <=> 2-Keto-D-gluconic acid. D-Gluconic acid + FAD <=> 2-Keto-D-gluconic acid + FADH2 (R01741, EC 1.1.99.3). Catalysed by gluconate 2-dehydrogenase alpha chain: LI86_10980; gluconate 2-dehydrogenase gamma chain: LI86_10975; gluconate 2-dehydrogenase (acceptor) , cytochrome c subunit: LI86_10985.
2-Dehydro-3-deoxy-D-gluconate <=> (4S)-4,6-Dihydroxy-2,5-dioxohexanoate. 2-Dehydro-3-deoxy-D-gluconate + NAD+ <=> (4S)-4,6-Dihydroxy-2,5-dioxohexanoate + NADH + H+ (R01542, EC 1.1.1.127). Catalysed by 2-dehydro-3-deoxy-D-gluconate 5-dehydrogenase: LI86_04795.
L-Aspartate 4-semialdehyde <=> (2S,4S)-4-Hydroxy-2,3,4,5-tetrahydrodipicolinate. L-Aspartate 4-semialdehyde + Pyruvate <=> (2S,4S)-4-Hydroxy-2,3,4,5-tetrahydrodipicolinate + H2O (R10147, EC 4.3.3.7). Catalysed by 4-hydroxy-tetrahydrodipicolinate synthase: LI86_06975, LI86_09215, LI86_13375.
L-2,4-Diaminobutanoate <=> 1,3-Diaminopropane. L-2,4-Diaminobutanoate <=> 1,3-Diaminopropane + CO2 (R07650, EC 4.1.1.86). Catalysed by L-2,4-diaminobutyrate decarboxylase: LI86_12395.
2-Oxohept-3-enedioate <=> 2,4-Dihydroxyhept-2-enedioate. 2-Oxohept-3-enedioate + H2O <=> 2,4-Dihydroxyhept-2-enedioate (R04132, EC 4.2.1.-). Catalysed by 2-oxo-hept-3-ene-1,7-dioate hydratase: LI86_23190.
3-Hydroxypimeloyl-CoA <=> 3-Oxopimeloyl-CoA. 3-Hydroxypimeloyl-CoA + NAD+ <=> 3-Oxopimeloyl-CoA + NADH + H+ (R05305, EC 1.1.1.35). Catalysed by 3-hydroxyacyl-CoA dehydrogenase / enoyl-CoA hydratase / 3-hydroxybutyryl-CoA epimerase: fadJ; 3-hydroxyacyl-CoA dehydrogenase / enoyl-CoA hydratase / 3-hydroxybutyryl-CoA epimerase / enoyl-CoA isomerase: fadB.
3-Oxopimeloyl-CoA <=> Glutaryl-CoA. 3-Oxopimeloyl-CoA + CoA <=> Glutaryl-CoA + Acetyl-CoA (R05586, EC 2.3.1.16). Catalysed by acetyl-CoA acyltransferase: fadI, fadA.
5-Hydroxyisourate <=> 5-Hydroxy-2-oxo-4-ureido-2,5-dihydro-1H-imidazole-5-carboxylate. 5-Hydroxyisourate + H2O <=> 5-Hydroxy-2-oxo-4-ureido-2,5-dihydro-1H-imidazole-5-carboxylate (R06601, EC 3.5.2.17). Catalysed by 5-hydroxyisourate hydrolase: LI86_13165, LI86_19800.
5-Hydroxy-2-oxo-4-ureido-2,5-dihydro-1H-imidazole-5-carboxylate <=> (S)-Allantoin. 5-Hydroxy-2-oxo-4-ureido-2,5-dihydro-1H-imidazole-5-carboxylate <=> (S)-Allantoin + CO2 (R06604, EC 4.1.1.97). Catalysed by 2-oxo-4-hydroxy-4-carboxy-5-ureidoimidazoline decarboxylase: LI86_13170.
(S)-Allantoin <=> Allantoate. (S)-Allantoin + H2O <=> Allantoate (R02425, EC 3.5.2.5). Catalysed by allantoinase: LI86_12475.
Urea <=> HCO3- + Ammonia. Urea + 2 H2O <=> HCO3- + 2 Ammonia (R13420, EC 3.5.1.5). Catalysed by urease subunit alpha: ureC (LI86_03430); urease subunit beta: ureB (LI86_03435); urease subunit gamma: ureA (LI86_03440).
Ammonia <=> L-Glutamine. ATP + L-Glutamate + Ammonia <=> ADP + Orthophosphate + L-Glutamine (R00253, EC 6.3.1.2). Catalysed by glutamine synthetase: glnA (LI86_26415).
Allantoate <=> (S)-Ureidoglycine. Allantoate + H2O <=> (S)-Ureidoglycine + Ammonia + CO2 (R02423, EC 3.5.3.9). Catalysed by allantoate deiminase: LI86_12650.
(S)-Allantoin <=> (R)(-)-Allantoin (R03925, EC 5.1.99.3). Catalysed by allantoin racemase: LI86_12470.
Urate <=> 5-Hydroxyisourate. Urate + NADH + H+ + Oxygen <=> 5-Hydroxyisourate + NAD+ + H2O (R09514, EC 1.14.13.113). Catalysed by FAD-dependent urate hydroxylase: LI86_13180.
Dimethyl sulfide <=> Dimethyl sulfoxide. Dimethyl sulfide + Menaquinone + H2O <=> Dimethyl sulfoxide + Menaquinol (R09501, EC 1.8.5.3). Catalysed by anaerobic dimethyl sulfoxide reductase subunit A: LI86_17410; anaerobic dimethyl sulfoxide reductase subunit B: LI86_13695, LI86_17405; anaerobic dimethyl sulfoxide reductase subunit C: LI86_17400.
3'-Phosphoadenylyl sulfate <=> Adenylyl sulfate. 3'-Phosphoadenylyl sulfate + H2O <=> Adenylyl sulfate + Orthophosphate (R00508, EC 3.1.3.7). Catalysed by 3'(2'), 5'-bisphosphate nucleotidase: LI86_24105.
O-Succinyl-L-homoserine + Hydrogen sulfide <=> L-Homocysteine + Succinate (R01288, EC 2.5.1.48). Catalysed by cystathionine gamma-synthase: LI86_26120.
3-Oxoadipate <=> 3-Oxoadipyl-CoA. Succinyl-CoA + 3-Oxoadipate <=> Succinate + 3-Oxoadipyl-CoA (R02990, EC 2.8.3.6). Catalysed by 3-oxoadipate CoA-transferase, alpha subunit: LI86_13905; 3-oxoadipate CoA-transferase, beta subunit: LI86_13900.
Thiosulfate <=> Sulfite. Thiosulfate + Cyanide ion <=> Sulfite + Thiocyanate (R01931, EC 2.8.1.1). Catalysed by thiosulfate/3-mercaptopyruvate sulfurtransferase: sseA (LI86_06785); thiosulfate sulfurtransferase: glpE (LI86_01665).
Parapyruvate <=> Pyruvate. Parapyruvate <=> 2 Pyruvate (R00008, EC 4.1.3.17). Catalysed by 4-hydroxy-4-methyl-2-oxoglutarate aldolase: LI86_00295.
D-Glucose 1-phosphate <=> UDP-glucose. UTP + D-Glucose 1-phosphate <=> Diphosphate + UDP-glucose (R00289, EC 2.7.7.9). Catalysed by UTP--glucose-1-phosphate uridylyltransferase: LI86_08515, LI86_10315.
UDP-glucose <=> UDP-glucuronate. UDP-glucose + H2O + 2 NAD+ <=> UDP-glucuronate + 2 NADH + 2 H+ (R00286, EC 1.1.1.22). Catalysed by UDPglucose 6-dehydrogenase: LI86_08605.

The pathway described above: Microbial metabolism in diverse environments - Klebsiella pneumoniae 34618
KEGG pathway kpnu01120
